Cardiolipin Biosynthesis CL(22:5(4Z,7Z,10Z,13Z,16Z)/22:5(4Z,7Z,10Z,13Z,16Z)/22:5(7Z,10Z,13Z,16Z,19Z)/22:5(4Z,7Z,10Z,13Z,16Z)) (SMP0029984, PW030862)

Organism: Homo sapiens
Category: Metabolic

Reactions and transport:
1. NADH + Dihydroxyacetone phosphate + Hydrogen Ion => NAD + Glycerol 3-phosphate; catalysed by Glycerol-3-phosphate dehydrogenase [NAD(+)], cytoplasmic (GPD1)
2. Osbondoyl-CoA + Glycerol 3-phosphate => Coenzyme A + LPA(22:5(4Z,7Z,10Z,13Z,16Z)/0:0); catalysed by Glycerol-3-phosphate acyltransferase 1, mitochondrial (GPAM)
3. Osbondoyl-CoA + LPA(22:5(4Z,7Z,10Z,13Z,16Z)/0:0) => Coenzyme A + PA(22:5(4Z,7Z,10Z,13Z,16Z)/22:5(4Z,7Z,10Z,13Z,16Z)); catalysed by 1-acyl-sn-glycerol-3-phosphate acyltransferase epsilon (AGPAT5)
4. Cytidine triphosphate + PA(22:5(4Z,7Z,10Z,13Z,16Z)/22:5(4Z,7Z,10Z,13Z,16Z)) => CDP-DG(22:5(4Z,7Z,10Z,13Z,16Z)/22:5(4Z,7Z,10Z,13Z,16Z)) + Pyrophosphate; catalysed by Phosphatidate cytidylyltransferase 2 (CDS2); EC 2.7.7.41
5. CDP-DG(22:5(4Z,7Z,10Z,13Z,16Z)/22:5(4Z,7Z,10Z,13Z,16Z)) + Glycerol 3-phosphate => Cytidine monophosphate + PGP(22:5(4Z,7Z,10Z,13Z,16Z)/22:5(4Z,7Z,10Z,13Z,16Z)); catalysed by CDP-diacylglycerol--glycerol-3-phosphate 3-phosphatidyltransferase, mitochondrial (PGS1); EC 2.7.8.5
6. Water + PGP(22:5(4Z,7Z,10Z,13Z,16Z)/22:5(4Z,7Z,10Z,13Z,16Z)) => Phosphate + PG(22:5(4Z,7Z,10Z,13Z,16Z)/22:5(4Z,7Z,10Z,13Z,16Z)); catalysed by Phosphatidylglycerophosphatase and protein-tyrosine phosphatase 1 (PTPMT1)
7. CDP-DG(22:5(7Z,10Z,13Z,16Z,19Z)/22:5(4Z,7Z,10Z,13Z,16Z)) + PG(22:5(4Z,7Z,10Z,13Z,16Z)/22:5(4Z,7Z,10Z,13Z,16Z)) => Cytidine monophosphate + CL(22:5(4Z,7Z,10Z,13Z,16Z)/22:5(4Z,7Z,10Z,13Z,16Z)/22:5(7Z,10Z,13Z,16Z,19Z)/22:5(4Z,7Z,10Z,13Z,16Z)); catalysed by Cardiolipin synthase (CRLS1)

Linked pathways:
Glycolysis via Dihydroxyacetone phosphate

Proteins:
Phosphatidate cytidylyltransferase 2 (CDS2, O95674); Cardiolipin synthase (CRLS1, Q9UJA2); CDP-diacylglycerol--glycerol-3-phosphate 3-phosphatidyltransferase, mitochondrial (PGS1, Q32NB8); Glycerol-3-phosphate acyltransferase 1, mitochondrial (GPAM, Q9HCL2); Glycerol-3-phosphate dehydrogenase [NAD(+)], cytoplasmic (GPD1, P21695); Phosphatidylglycerophosphatase and protein-tyrosine phosphatase 1 (PTPMT1, Q8WUK0); 1-acyl-sn-glycerol-3-phosphate acyltransferase epsilon (AGPAT5, Q9NUQ2)

Metabolites:
CDP-DG(22:5(4Z,7Z,10Z,13Z,16Z)/22:5(4Z,7Z,10Z,13Z,16Z)); CDP-DG(22:5(7Z,10Z,13Z,16Z,19Z)/22:5(4Z,7Z,10Z,13Z,16Z)); CL(22:5(4Z,7Z,10Z,13Z,16Z)/22:5(4Z,7Z,10Z,13Z,16Z)/22:5(7Z,10Z,13Z,16Z,19Z)/22:5(4Z,7Z,10Z,13Z,16Z)); Coenzyme A; Cytidine monophosphate; Cytidine triphosphate; Dihydroxyacetone phosphate; Glycerol 3-phosphate; Hydrogen Ion; LPA(22:5(4Z,7Z,10Z,13Z,16Z)/0:0); NAD; NADH; Osbondoyl-CoA; PA(22:5(4Z,7Z,10Z,13Z,16Z)/22:5(4Z,7Z,10Z,13Z,16Z)); PG(22:5(4Z,7Z,10Z,13Z,16Z)/22:5(4Z,7Z,10Z,13Z,16Z)); PGP(22:5(4Z,7Z,10Z,13Z,16Z)/22:5(4Z,7Z,10Z,13Z,16Z)); Phosphate; Pyrophosphate; Water

Description:
Cardiolipin (CL) is an important component of the inner mitochondrial membrane where it constitutes about 20% of the total lipid composition. It is essential for the optimal function of numerous enzymes that are involved in mitochondrial energy metabolism. (Wikipedia) Cardiolipin biosynthesis occurs mainly in the mitochondria, but there also exists an alternative synthesis route for CDP-diacylglycerol that takes place in the endoplasmic reticulum. This second route may supplement this pathway. All membrane-localized enzymes are coloured dark green in the image. First, dihydroxyacetone phosphate (or glycerone phosphate) from glycolysis is used by the cytosolic enzyme glycerol-3-phosphate dehydrogenase [NAD(+)] to synthesize sn-glycerol 3-phosphate. Second, the mitochondrial outer membrane enzyme glycerol-3-phosphate acyltransferase esterifies an acyl-group to the sn-1 position of sn-glycerol 3-phosphate to form 1-acyl-sn-glycerol 3-phosphate (lysophosphatidic acid or LPA). Third, the enzyme 1-acyl-sn-glycerol-3-phosphate acyltransferase converts LPA into phosphatidic acid (PA or 1,2-diacyl-sn-glycerol 3-phosphate) by esterifying an acyl-group to the sn-2 position of the glycerol backbone. PA is then transferred to the inner mitochondrial membrane to continue cardiolipin synthesis. Fourth, magnesium-dependent phosphatidate cytidylyltransferase catalyzes the conversion of PA into CDP-diacylglycerol. Fifth, CDP-diacylglycerol--glycerol-3-phosphate 3-phosphatidyltransferase synthesizes phosphatidylglycerophosphate (PGP). Sixth, phosphatidylglycerophosphatase and protein-tyrosine phosphatase dephosphorylates PGP to form phosphatidylglycerol (PG). Last, cardiolipin synthase catalyzes the synthesis of cardiolipin by transferring a phosphatidyl group from a second CDP-diacylglycerol to PG. It requires a divalent metal cation cofactor.

References:
PMID 16678169, PMID 21173190, PMID 22409430, PMID 18238778, PMID 16460752, PMID 24549054, PMID 7772607, PMID 14702039, PMID 17974005